# Fluorobenzoate degradation - Klebsiella michiganensis RC10
KEGG pathway kmi00364
Organism: Klebsiella michiganensis RC10 (Prokaryotes > Bacteria > Enterobacteria > Klebsiella)
Derived from the reference map by orthology, which does not show that the pathway is active here.
Class: Metabolism > Xenobiotics biodegradation and metabolism

Reactions
5-Fluoromuconolactone => 2-Maleylacetate. 5-Fluoromuconolactone + H2O <=> 2-Maleylacetate + Hydrofluoric acid (R08120, EC 3.1.1.45). Catalysed by carboxymethylenebutenolidase: VW41_17755, VW41_10900.
4-Fluoromuconolactone => 2-Maleylacetate. 4-Fluoromuconolactone + H2O <=> 2-Maleylacetate + Hydrofluoric acid (R08121, EC 3.1.1.45). Catalysed by carboxymethylenebutenolidase: VW41_17755, VW41_10900.
